One subsystem of Dino_base (Unsaif/metabolic_modelling_advancements), a genome-scale metabolic model of an organism or community that the file does not name: 3 reactions and 3 genes.
The model file names no subsystems; reactions are grouped by the subsystem or pathway that their identifiers have in BiGG, VMH, KEGG or MetaCyc, so a group may be only a fragment of its pathway.

- CoA + H2O → 2 H+ + Pantetheine 4'-phosphate + Adenosine 3',5'-bisphosphate in the cytosol. Acyl Carrier Protein Synthase (EC 3.6.1.-), encoded by WP_012180145.1.
- 2 S-Adenosyl-L-methionine + Coproporphyrinogen III + 2 NADPH + 2 Ferredoxin (oxidized form 4:2) → 2 CO2 + 2 5'-Deoxyadenosine + 2 H+ + 2 L-Methionine + 2 NADP+ + Protoporphyrinogen IX + 2 Ferredoxin (reduced form 4:2) in the cytosol. Oxygen Independent coproporphyrinogen-III oxidase, encoded by WP_012180117.1.
- D-4'-Phosphopantothenate + CTP + L-Cysteine → N-((R)-4-Phosphopantothenoyl)-L-cysteine + CDP + H+ + Phosphate in the cytosol. Phosphopantothenate-cysteine ligase (EC 6.3.2.5), encoded by WP_012179637.1.

Genes: WP_012180145.1, WP_012180117.1, WP_012179637.1

Subsystem: Vitamins and Cofactor Biosynthesis